iCN718 strain model 470.3349: Valine, leucine and isoleucine degradation
Organism: Acinetobacter baumannii strain 470.3349
14 reactions and 27 genes.

1. Branched-chain-amino-acid transaminase (BCTA)
   (S)-3-Methyl-2-oxopentanoate + L-Glutamate <-> 2-Oxoglutarate + L-Isoleucine  (cytosol)
   Genes: ABAYE0577

2. ACCDH
   Butanoyl-CoA + Flavin adenine dinucleotide oxidized <-> 3-Methylbut-2-enoyl-CoA + Flavin adenine dinucleotide reduced  (cytosol)
   Genes: (ABAYE0476 or ABAYE2013) or ABAYE2288

3. HVE
   3-Hydroxyisovaleryl-CoA <-> 3-Methylbut-2-enoyl-CoA + H2O  (cytosol)

4. MCTC_1
   3-Methylbut-2-enoyl-CoA + ATP C10H12N5O13P3 + Bicarbonate -> 3-Methylglutaconyl-CoA + ADP C10H12N5O10P2 + Phosphate  (cytosol)
   Genes: ABAYE3079

5. HACDH
   H+ + (S)-Methylmalonate semialdehyde + Nicotinamide adenine dinucleotide - reduced <-> S-3-hydroxyisobutyrate + Nicotinamide adenine dinucleotide  (cytosol)
   Genes: ABAYE1411 or ABAYE2460 or ABAYE3470

6. HIBUTD
   S-3-hydroxyisobutyrate + Nicotinamide adenine dinucleotide -> H+ + Malonate semialdehyde + Nicotinamide adenine dinucleotide - reduced  (cytosol)
   Genes: ABAYE3767

7. MADH
   (S)-Methylmalonate semialdehyde + Nicotinamide adenine dinucleotide -> CO2 + Methylmalonate + Nicotinamide adenine dinucleotide - reduced  (cytosol)
   Genes: ABAYE1028 or ABAYE1460 or ABAYE2333 or ABAYE2837

8. R02661 (FADE233)
   Flavin adenine dinucleotide oxidized + Isobutyryl-CoA <-> 2-Methylprop-2-enoyl-CoA + Flavin adenine dinucleotide reduced  (cytosol)
   Genes: ABAYE0476 or ABAYE2013

9. 3-hydroxyacyl-CoA dehydratase (3-hydroxyisobutyryl-CoA) (mitochondria) (ECOAH12), EC 4.2.1.17
   2-Methylprop-2-enoyl-CoA + H2O -> (S)-3-Hydroxyisobutyryl-CoA  (cytosol)
   Genes: ABAYE0482 or ABAYE0915 or ABAYE2065 or ABAYE2290 or ABAYE2304 or ABAYE2311 or ABAYE2369 or ABAYE2370 or ABAYE2852 or ABAYE3186 or ABAYE3763 or ABAYE3764

10. 2-oxoisovalerate dehydrogenase (acylating; 3-methyl-2-oxopentanoate) (ACOADH1), EC 1.3.99.3
   2-Methylbutanoyl-CoA + Flavin adenine dinucleotide oxidized <-> Trans-2-Methylbut-2-enoyl-CoA + Flavin adenine dinucleotide reduced  (cytosol)
   Genes: ABAYE0476 or ABAYE2013

11. 2 Methylprop 2 enoyl CoA  2 Methylbut 2 enoyl CoA (ECOAH9ir), EC 4.2.1.17
   Trans-2-Methylbut-2-enoyl-CoA + H2O -> (S)-3-Hydroxy-2-methylbutyryl-CoA  (cytosol)
   Genes: ABAYE0482 or ABAYE0915 or ABAYE2065 or ABAYE2290 or ABAYE2304 or ABAYE2311 or ABAYE2369 or ABAYE2370 or ABAYE2852 or ABAYE3186 or ABAYE3763 or ABAYE3764

12. 3 hydroxyacyl CoA dehydrogenase  2 Methylacetoacetyl CoA (HACD9), EC 1.1.1.178, 1.1.1.35
   (S)-3-Hydroxy-2-methylbutyryl-CoA + Nicotinamide adenine dinucleotide <-> 2-Methyl-3-acetoacetyl-CoA + H+ + Nicotinamide adenine dinucleotide - reduced  (cytosol)
   Genes: ABAYE1411 or ABAYE2460 or ABAYE3470

13. 2-Methylacetyl-CoA thiolase (MACCOAT), EC 2.3.1.16, 2.3.1.9
   2-Methyl-3-acetoacetyl-CoA + Coenzyme A -> Acetyl-CoA + Propanoyl-CoA  (cytosol)
   Genes: ABAYE3471

14. OOAP
   L-Alanine + (S)-Methylmalonate semialdehyde <-> L-3-Aminoisobutanoate + Pyruvate  (cytosol)
   Genes: ABAYE1295

Genes: ABAYE0482, ABAYE0915, ABAYE2065, ABAYE2290, ABAYE2304, ABAYE2311, ABAYE2369, ABAYE2370, ABAYE2852, ABAYE3186, ABAYE3763, ABAYE3764, ABAYE1411, ABAYE2460, ABAYE3470, ABAYE0577, ABAYE3767, ABAYE0476, ABAYE2013, ABAYE2288, ABAYE1028, ABAYE1460, ABAYE2333, ABAYE2837, ABAYE3471, ABAYE1295, ABAYE3079